bin14_IDBA_re-assembly_contigs.fa_assembly.RAST.mdl (vicru93/Community-scale-metabolic-modelling-in-AD): beta-Alanine metabolism
Organism: an organism or community that the file does not name
3 reactions and 6 genes.
The model file names no subsystems; reactions are grouped by the subsystem or pathway that their identifiers have in BiGG, VMH, KEGG or MetaCyc, so a group may be only a fragment of its pathway.

reaction | equation | compartment | EC | gene rule | PMID
L-aspartate 1-carboxy-lyase (beta-alanine-forming) | L-Aspartate + H+ → CO2 + beta-Alanine | cytosol | 4.1.1.11, 4.1.1.15 | bin14_IDBA_re-assembly_contigs.fa_assembly.RAST.CDS.284 and bin14_IDBA_re-assembly_contigs.fa_assembly.RAST.CDS.284_mRNA | -
3-aminopropanal:NAD+ oxidoreductase | NADH + 2 H+ + beta-Alanine ⇌ H2O + NAD + 3-Aminopropanal | cytosol | 1.2.1.-, 1.2.1.5, 1.2.1.3, 1.2.1.19 | bin14_IDBA_re-assembly_contigs.fa_assembly.RAST.CDS.1687 and bin14_IDBA_re-assembly_contigs.fa_assembly.RAST.CDS.1687_mRNA | -
(R)-Pantoate:beta-alanine ligase (AMP-forming) | ATP + beta-Alanine + Pantoate → PPi + AMP + 2 H+ + PAN | cytosol | 6.3.2.1 | bin14_IDBA_re-assembly_contigs.fa_assembly.RAST.CDS.285 and bin14_IDBA_re-assembly_contigs.fa_assembly.RAST.CDS.285_mRNA | -

Genes: bin14_IDBA_re-assembly_contigs.fa_assembly.RAST.CDS.284, bin14_IDBA_re-assembly_contigs.fa_assembly.RAST.CDS.284_mRNA, bin14_IDBA_re-assembly_contigs.fa_assembly.RAST.CDS.1687, bin14_IDBA_re-assembly_contigs.fa_assembly.RAST.CDS.1687_mRNA, bin14_IDBA_re-assembly_contigs.fa_assembly.RAST.CDS.285, bin14_IDBA_re-assembly_contigs.fa_assembly.RAST.CDS.285_mRNA